One subsystem of AGORA2 Escherichia coli P0305260 7, a genome-scale metabolic model of Escherichia coli P0305260 7, version 2.01: 24 reactions and 19 genes.

reaction | equation | compartment | EC | gene rule | PMID
4-amino-4-deoxychorismate synthase | chorismate + L-glutamine → 4-amino-4-deoxychorismate + L-glutamate | cytosol | 2.6.1.85 | 1116081.3.1914_22.peg or 1116081.3.3556_21.peg | -
4-aminobenzoate synthase | 4-amino-4-deoxychorismate → 4-Aminobenzoate + H+ + Pyruvate | cytosol | 4.1.3.38 | 1116081.3.1235.peg | -
dihydropteroate synthase | 2-Amino-4-hydroxy-6-hydroxymethyl-7,8-dihydropteridine + 4-Aminobenzoate → Dihydropteroate + H2O | cytosol | 2.5.1.15 | ECP03052607_RS17245 | -
dihydrofolate synthase | ATP + Dihydropteroate + L-glutamate → ADP + 7,8-Dihydrofolate + H+ + phosphate | cytosol | 6.3.2.12 | 1116081.3.2483_11_19.peg | -
dihydrofolate reductase | 7,8-Dihydrofolate + NADP+ ⇌ Folate + NADPH | cytosol | 1.5.1.3 | ECP03052607_RS08830 or ECP03052607_RS00180 | -
Dihydrofolate Reductase | 7,8-Dihydrofolate + H+ + NADPH ⇌ NADP+ + 5,6,7,8-Tetrahydrofolate | cytosol | 1.5.1.3 | 1116081.3.33_12.peg | -
TetrahydrofolateL-glutamate gamma-ligase (ADP-forming) | ATP + L-glutamate + 5,6,7,8-Tetrahydrofolate → ADP + H+ + phosphate + Tetrahydrofolyl-[Glu](2) | cytosol | 6.3.2.17 | 1116081.3.2483_11_19.peg | -
dihydropteroate synthase | 2-Amino-4-hydroxy-6-hydroxymethyl-7,8-dihydropteridine diphosphate + 4-Aminobenzoate → Dihydropteroate + Diphosphate | cytosol | 2.5.1.15 | 1116081.3.3381.peg | -
Folylpolyglutamate Synthetase (10Fthf) | 10-Formyltetrahydrofolate + ATP + 4 L-glutamate → 10-formyltetrahydrofolate-[Glu](5) + ADP + 3 H2O + H+ + phosphate | cytosol | 6.3.2.17 | ECP03052607_RS12790 and ECP03052607_RS12790 | -
alkaline phosphatase (Dihydroneopterin) | 7,8-dihydroneopterin 3-triphosphate(4-) + 3 H2O → Dihydroneopterin + 2 H+ + 3 phosphate | cytosol | 3.1.3.1 | ECP03052607_RS02265 | -
dihydroneopterin aldolase | Dihydroneopterin → 2-Amino-4-hydroxy-6-hydroxymethyl-7,8-dihydropteridine + glycolaldehyde | cytosol | 4.1.2.25 | 1116081.3.3254_7.peg | -
2-amino-4-hydroxy-6-hydroxymethyldihydropteridine diphosphokinase | 2-Amino-4-hydroxy-6-hydroxymethyl-7,8-dihydropteridine + ATP → 2-Amino-4-hydroxy-6-hydroxymethyl-7,8-dihydropteridine diphosphate + AMP + H+ | cytosol | 2.7.6.3 | 1116081.3.132.peg | -
Meso-diaminopimelate D-dehydrogenase | meso-2,6-Diaminoheptanedioate + H2O + NADP+ ⇌ H+ + L-2-Amino-6-oxopimelate + NADPH + Ammonium | cytosol | 1.4.1.16 | 1116081.3.2991.peg | -
Dihydroneopterin triphosphate pyrophosphatase | 7,8-dihydroneopterin 3-triphosphate(4-) + H2O → Dihydroneopterin monophosphate + H+ + Diphosphate | cytosol | 3.6.1.- | - | -
Dihydroneopterin monophosphate dephosphorylase | Dihydroneopterin monophosphate + H2O → Dihydroneopterin + phosphate | cytosol | 3.6.1.- | - | -
5-Formethyltetrahydrofolate Cyclo-Ligase | 5-formyltetrahydrofolate(2-) + ATP → ADP + 5,10-Methenyltetrahydrofolate + phosphate | cytosol | 6.3.3.2 | ECP03052607_RS15810 | -
Methenyltetrahydrofolate Cyclohydrolase | H2O + 5,10-Methenyltetrahydrofolate ⇌ 10-Formyltetrahydrofolate + H+ | cytosol | 3.5.4.9 | ECP03052607_RS03000 and ECP03052607_RS03000 | -
formyltetrahydrofolate deformylase | 10-Formyltetrahydrofolate + H2O → Formate + H+ + 5,6,7,8-Tetrahydrofolate | cytosol | 3.5.1.10 | ECP03052607_RS07025 | -
Methylenetetrahydrofolate Dehydrogenase (NADP) | 5,10-Methylenetetrahydrofolate + NADP+ ⇌ 5,10-Methenyltetrahydrofolate + NADPH | cytosol | 1.5.1.5 | ECP03052607_RS03000 and ECP03052607_RS03000 | -
methylenetetrahydrofolate reductase NADPH2 | 5-Methyltetrahydrofolate + NADP+ ⇌ 2 H+ + 5,10-Methylenetetrahydrofolate + NADPH | cytosol | 1.5.1.20 | ECP03052607_RS21360 | -
GTP 7, 8-8, 9-Dihydrolase | GTP + H2O → Formamidopyrimidine nucleoside triphosphate | cytosol | 3.5.4.16 | ECP03052607_RS11935 | -
Formamidopyrimidine Nucleoside Triphosphate 7, 8-8, 9-Dihydrolase | Formamidopyrimidine nucleoside triphosphate + H2O → 2,5-Diaminopyrimidine nucleoside triphosphate + Formate + H+ | cytosol | 3.5.4.16 | ECP03052607_RS11935 | -
GTP 7, 8-8, 9-Dihydrolase | 2,5-Diaminopyrimidine nucleoside triphosphate → 2,5-Diamino-6-(5-triphosphoryl-3,4-trihydroxy-2-oxopentyl)- amino-4-oxopyrimidine | cytosol | 3.5.4.16 | ECP03052607_RS11935 | -
2-Amino-4-Hydroxy-6- (Erythro-1, 2, 3-Trihydroxypropyl) Dihydropteridine Triphosphate 7, 8-8, 9-Dihydrolase | 7,8-dihydroneopterin 3-triphosphate(4-) + H2O → 2,5-Diamino-6-(5-triphosphoryl-3,4-trihydroxy-2-oxopentyl)- amino-4-oxopyrimidine | cytosol | 3.5.4.16 | ECP03052607_RS11935 | -

Genes: 1116081.3.1235.peg, 1116081.3.1914_22.peg, 1116081.3.3556_21.peg, ECP03052607_RS02265, 1116081.3.2991.peg, ECP03052607_RS08830, ECP03052607_RS00180, 1116081.3.33_12.peg, 1116081.3.2483_11_19.peg, 1116081.3.3254_7.peg, ECP03052607_RS17245, 1116081.3.3381.peg, ECP03052607_RS12790, ECP03052607_RS15810, ECP03052607_RS07025, 1116081.3.132.peg, ECP03052607_RS21360, ECP03052607_RS03000, ECP03052607_RS11935

Subsystem: Folate metabolism